Cardiolipin Biosynthesis CL(22:5(7Z,10Z,13Z,16Z,19Z)/16:1(9Z)/22:5(7Z,10Z,13Z,16Z,19Z)/16:1(9Z)) (SMP0095523, PW096544)

Organism: Rattus norvegicus
Category: Metabolic

Reactions
1. NADH + Dihydroxyacetone phosphate + Hydrogen Ion => NAD + Glycerol 3-phosphate; catalysed by Glycerol-3-phosphate dehydrogenase [NAD(+)], cytoplasmic (Gpd1l)
2. Clupanodonoyl-CoA + Glycerol 3-phosphate => Coenzyme A + LPA(22:5(7Z,10Z,13Z,16Z,19Z)/0:0); catalysed by Glycerol-3-phosphate acyltransferase 2, mitochondrial (Gpat2)
3. LPA(22:5(7Z,10Z,13Z,16Z,19Z)/0:0) + Palmitoleyl-CoA => Coenzyme A + PA(22:5(7Z,10Z,13Z,16Z,19Z)/16:1(9Z)); catalysed by 1-acylglycerol-3-phosphate O-acyltransferase 1
4. Transport: PA(22:5(7Z,10Z,13Z,16Z,19Z)/16:1(9Z)) [Mitochondrial Outer Membrane] => PA(22:5(7Z,10Z,13Z,16Z,19Z)/16:1(9Z)) [Mitochondrial Inner Membrane]
5. Cytidine triphosphate + PA(22:5(7Z,10Z,13Z,16Z,19Z)/16:1(9Z)) => Pyrophosphate + CDP-DG(22:5(7Z,10Z,13Z,16Z,19Z)/16:1(9Z)); catalysed by Phosphatidate cytidylyltransferase (Cds2); EC 2.7.7.41
6. Glycerol 3-phosphate + CDP-DG(22:5(7Z,10Z,13Z,16Z,19Z)/16:1(9Z)) => Cytidine monophosphate + PGP(22:5(7Z,10Z,13Z,16Z,19Z)/16:1(9Z)); catalysed by CDP-diacylglycerol--glycerol-3-phosphate 3-phosphatidyltransferase (Pgs1); EC 2.7.8.5
7. Water + PGP(22:5(7Z,10Z,13Z,16Z,19Z)/16:1(9Z)) => PG(22:5(7Z,10Z,13Z,16Z,19Z)/16:1(9Z)) + Phosphate; catalysed by Phosphatidylglycerophosphatase and protein-tyrosine phosphatase 1 (Ptpmt1)
8. PG(22:5(7Z,10Z,13Z,16Z,19Z)/16:1(9Z)) + CDP-DG(22:5(7Z,10Z,13Z,16Z,19Z)/16:1(9Z)) => Cytidine monophosphate + CL(22:5(7Z,10Z,13Z,16Z,19Z)/16:1(9Z)/22:5(7Z,10Z,13Z,16Z,19Z)/16:1(9Z)); catalysed by Cardiolipin synthase (CMP-forming) (Crls1)

Linked pathways
Glycolysis via Dihydroxyacetone phosphate

Proteins
Phosphatidate cytidylyltransferase (Cds2, G3V8W2); Phosphatidylglycerophosphatase and protein-tyrosine phosphatase 1 (Ptpmt1, G3V7B6); CDP-diacylglycerol--glycerol-3-phosphate 3-phosphatidyltransferase (Pgs1, D4A5W8); Cardiolipin synthase (CMP-forming) (Crls1, Q5U2V5); Glycerol-3-phosphate dehydrogenase [NAD(+)] (Gpd1l, D3ZAP9); Glycerol-3-phosphate acyltransferase 2, mitochondrial (Gpat2, D3ZI76); 1-acylglycerol-3-phosphate O-acyltransferase 1

Metabolites
CDP-DG(22:5(7Z,10Z,13Z,16Z,19Z)/16:1(9Z)); CL(22:5(7Z,10Z,13Z,16Z,19Z)/16:1(9Z)/22:5(7Z,10Z,13Z,16Z,19Z)/16:1(9Z)); Clupanodonoyl-CoA; Coenzyme A; Cytidine monophosphate; Cytidine triphosphate; Dihydroxyacetone phosphate; Glycerol 3-phosphate; Hydrogen Ion; LPA(22:5(7Z,10Z,13Z,16Z,19Z)/0:0); NAD; NADH; PA(22:5(7Z,10Z,13Z,16Z,19Z)/16:1(9Z)); PG(22:5(7Z,10Z,13Z,16Z,19Z)/16:1(9Z)); PGP(22:5(7Z,10Z,13Z,16Z,19Z)/16:1(9Z)); Palmitoleyl-CoA; Phosphate; Pyrophosphate; Water

Summary
Cardiolipin (CL) is an important component of the inner mitochondrial membrane where it constitutes about 20% of the total lipid composition. It is essential for the optimal function of numerous enzymes that are involved in mitochondrial energy metabolism (Wikipedia). Cardiolipin biosynthesis occurs mainly in the mitochondria, but there also exists an alternative synthesis route for CDP-diacylglycerol that takes place in the endoplasmic reticulum. This second route may supplement this pathway. All membrane-localized enzymes are coloured dark green in the image. First, dihydroxyacetone phosphate (or glycerone phosphate) from glycolysis is used by the cytosolic enzyme glycerol-3-phosphate dehydrogenase [NAD(+)] to synthesize sn-glycerol 3-phosphate. Second, the mitochondrial outer membrane enzyme glycerol-3-phosphate acyltransferase esterifies an acyl-group to the sn-1 position of sn-glycerol 3-phosphate to form 1-acyl-sn-glycerol 3-phosphate (lysophosphatidic acid or LPA). Third, the enzyme 1-acyl-sn-glycerol-3-phosphate acyltransferase converts LPA into phosphatidic acid (PA or 1,2-diacyl-sn-glycerol 3-phosphate) by esterifying an acyl-group to the sn-2 position of the glycerol backbone. PA is then transferred to the inner mitochondrial membrane to continue cardiolipin synthesis. Fourth, magnesium-dependent phosphatidate cytidylyltransferase catalyzes the conversion of PA into CDP-diacylglycerol. Fifth, CDP-diacylglycerol--glycerol-3-phosphate 3-phosphatidyltransferase synthesizes phosphatidylglycerophosphate (PGP). Sixth, phosphatidylglycerophosphatase and protein-tyrosine phosphatase dephosphorylates PGP to form phosphatidylglycerol (PG). Last, cardiolipin synthase catalyzes the synthesis of cardiolipin by transferring a phosphatidyl group from a second CDP-diacylglycerol to PG. It requires a divalent metal cation cofactor.